halo_metacyc_kegg (Halo-GEM), a genome-scale metabolic model of an organism that the file does not name: subsystems with one or two reactions (part 3 of 7)

1. S-sulfanylglutathione dioxygenase
   S-sulfanylglutathione + oxygen => S-sulfinatoglutathione + H+  (system)
   Genes: TD01GL002586
Subsystem: sulfide oxidation IV (mitochondria)

1. S-sulfanylglutathione dioxygenase
   S-sulfanylglutathione + oxygen => S-sulfinatoglutathione + H+  (system)
   Genes: TD01GL002586
Subsystem: sulfur oxidation I (aerobic)

1. 1-pyrroline-5-carboxylate dehydrogenase;L-glutamate gamma-semialdehyde dehydrogenase;Delta1-pyrroline-5-carboxylate dehydrogenase, EC 1.2.1.88
   L-glutamate-5-semialdehyde + NAD+ + H2O => L-glutamate + NADH + 2 H+  (system)
   Genes: TD01GL001349 or TD01GL001351
2. L-hydroxyarginine lyase
   (3S)-3-hydroxy-L-arginine => guanidinium + (S)-1-pyrroline-5-carboxylate + H+ + H2O  (system)
Subsystem: ethylene biosynthesis II (microbes)

1. 1-pyrroline-5-carboxylate dehydrogenase;L-glutamate gamma-semialdehyde dehydrogenase;Delta1-pyrroline-5-carboxylate dehydrogenase, EC 1.2.1.88
   L-glutamate-5-semialdehyde + NAD+ + H2O => L-glutamate + NADH + 2 H+  (system)
   Genes: TD01GL001349 or TD01GL001351
2. proline dehydrogenase, EC 1.5.5.2
   ETR-Quinones + L-proline => ETR-Quinols + (S)-1-pyrroline-5-carboxylate + H+  (system)
   Genes: TD01GL001349 or TD01GL001351
Subsystem: L-proline degradation

1. ornithine aminotransferase;ornithine delta-transaminase;ornithine delta-aminotransferase;ornithine-delta-aminotransferase, EC 2.6.1.13
   2-oxoglutarate + L-ornithine <=> L-glutamate + L-glutamate-5-semialdehyde  (system)
   Genes: TD01GL002787
2. 1-pyrroline-5-carboxylate dehydrogenase;L-glutamate gamma-semialdehyde dehydrogenase;Delta1-pyrroline-5-carboxylate dehydrogenase, EC 1.2.1.88
   L-glutamate-5-semialdehyde + NAD+ + H2O => L-glutamate + NADH + 2 H+  (system)
   Genes: TD01GL001349 or TD01GL001351
Subsystem: L-arginine degradation I (arginase pathway)

1. glutathione-specific gamma-glutamylcyclotransferase, EC 4.3.2.7
   glutathione => 5-oxo-L-proline + L-cysteinylglycine  (system)
   Genes: TD01GL003394
2. 5-oxoprolinase;5-oxo-L-prolinase, EC 3.5.2.9
   5-oxo-L-proline + ATP + 2 H2O => ADP + L-glutamate + H+ + phosphate  (system)
   Genes: TD01GL003438 or TD01GL003439 or TD01GL003440
Subsystem: 5-oxo-L-proline metabolism

1. ornithine aminotransferase;ornithine delta-transaminase;ornithine delta-aminotransferase;ornithine-delta-aminotransferase, EC 2.6.1.13
   2-oxoglutarate + L-ornithine <=> L-glutamate + L-glutamate-5-semialdehyde  (system)
   Genes: TD01GL002787
2. pyrroline-5-carboxylate reductase;PCA reductase, EC 1.5.1.2
   (S)-1-pyrroline-5-carboxylate + NADH-P-OR-NOP + 2 H+ => NAD(P)+ + L-proline  (system)
   Genes: TD01GL000386
Subsystem: L-proline biosynthesis III (from L-ornithine)

1. ornithine aminotransferase;ornithine delta-transaminase;ornithine delta-aminotransferase;ornithine-delta-aminotransferase, EC 2.6.1.13
   2-oxoglutarate + L-ornithine <=> L-glutamate + L-glutamate-5-semialdehyde  (system)
   Genes: TD01GL002787
2. pyrroline-5-carboxylate reductase;PCA reductase, EC 1.5.1.2
   (S)-1-pyrroline-5-carboxylate + NADH-P-OR-NOP + 2 H+ => NAD(P)+ + L-proline  (system)
   Genes: TD01GL000386
Subsystem: L-arginine degradation VI (arginase 2 pathway)

1. 3-hydroxypropionate dehydrogenase;3-hydroxypropanonate dehydrogenase, EC 1.1.1.59
   3-hydroxypropanoate + NAD+ => 3-oxopropanoate + NADH + H+  (system)
   Genes: TD01GL002817
2. malonate-semialdehyde dehydrogenase, EC 1.2.1.18
   CoA + 3-oxopropanoate + NAD(P)+ => acetyl-CoA + CO2 + NADH-P-OR-NOP  (system)
   Genes: TD01GL002818 or TD01GL003363 or TD01GL003412
Subsystem: acrylate degradation

1. trans-zeatin riboside monophosphate phosphoribohydrolase
   trans-zeatin riboside monophosphate + H2O => ribose-5-phosphate + trans-zeatin  (system)
   Genes: TD01GL000399
   Evidence: PMID 17287810
2. N6-(Delta2-isopentenyl)-adenosine 5'-monophosphate phosphoribohydrolase
   N6-(Delta2-isopentenyl)-adenosine 5'-monophosphate + H2O => ribose-5-phosphate + N6-dimethylallyladenine  (system)
   Genes: TD01GL000399
   Evidence: PMID 17287810
Subsystem: trans-zeatin biosynthesis

1. dehydroquinate dehydratase;3-dehydroquinate dehydratase, EC 4.2.1.10
   3-dehydroquinate <=> 3-dehydroshikimate + H2O  (system)
   Genes: TD01GL003721
Subsystem: gallate biosynthesis

1. dehydroquinate dehydratase;3-dehydroquinate dehydratase, EC 4.2.1.10
   3-dehydroquinate <=> 3-dehydroshikimate + H2O  (system)
   Genes: TD01GL003721
Subsystem: quinate degradation II

1. quinate dehydrogenase, EC 1.1.5.8
   L-quinate + Quinones => 3-dehydroquinate + Reduced-Quinones  (system)
   Genes: TD01GL000836
2. dehydroquinate dehydratase;3-dehydroquinate dehydratase, EC 4.2.1.10
   3-dehydroquinate <=> 3-dehydroshikimate + H2O  (system)
   Genes: TD01GL003721
Subsystem: quinate degradation I

1. betaine aldehyde dehydrogenase, EC 1.2.1.8
   betaine aldehyde + NAD+ + H2O <=> glycine betaine + NADH + 2 H+  (system)
   Genes: TD01GL002122 or TD01GL003288
Subsystem: choline degradation IV

1. betaine aldehyde dehydrogenase, EC 1.2.1.8
   betaine aldehyde + NAD+ + H2O <=> glycine betaine + NADH + 2 H+  (system)
   Genes: TD01GL002122 or TD01GL003288
Subsystem: glycine betaine biosynthesis III (plants)

1. betaine aldehyde dehydrogenase, EC 1.2.1.8
   betaine aldehyde + NAD+ + H2O <=> glycine betaine + NADH + 2 H+  (system)
   Genes: TD01GL002122 or TD01GL003288
Subsystem: glycine betaine biosynthesis II (Gram-positive bacteria)

1. methionine synthase;cob(I)alamin-dependent methionine synthase, EC 2.1.1.13
   5-METHYL-THF-GLU-N + L-homocysteine => L-methionine + H4PteGlun  (system)
   Genes: TD01GL001839
2. 5-methyltetrahydropteroyltriglutamate:homocysteine S-methyltransferase;methionine synthase;cobalamin-independent homocysteine transmethylase;cobalamin-independent methionine synthase;homocysteine methyltransferase, EC 2.1.1.14
   5-methyltetrahydropteroyl tri-L-glutamate + L-homocysteine <=> tetrahydropteroyl tri-L-glutamate + L-methionine  (system)
   Genes: TD01GL003123
Subsystem: L-methionine biosynthesis III

1. glyphosate oxidase, EC 1.4.3.19
   glyphosate + oxygen + H2O => (aminomethyl)phosphonate + glyoxylate + hydrogen peroxide  (system)
   Genes: TD01GL003211
Subsystem: glyphosate degradation II

1. aspartokinase;aspartate kinase I;aspartate kinase II;aspartate kinase III, EC 2.7.2.4
   ATP + L-aspartate => ADP + L-aspartyl-4-phosphate  (system)
   Genes: TD01GL000741
2. aspartate-semialdehyde dehydrogenase;aspartate semialdehyde dehydrogenase;aspartate-beta-semialdehyde dehydrogenase, EC 1.2.1.11
   L-aspartate 4-semialdehyde + NADP+ + phosphate <=> L-aspartyl-4-phosphate + NADPH + H+  (system)
   Genes: TD01GL001630
Subsystem: 3-dehydroquinate biosynthesis II (archaea)

1. aspartokinase;aspartate kinase I;aspartate kinase II;aspartate kinase III, EC 2.7.2.4
   ATP + L-aspartate => ADP + L-aspartyl-4-phosphate  (system)
   Genes: TD01GL000741
2. aspartate-semialdehyde dehydrogenase;aspartate semialdehyde dehydrogenase;aspartate-beta-semialdehyde dehydrogenase, EC 1.2.1.11
   L-aspartate 4-semialdehyde + NADP+ + phosphate <=> L-aspartyl-4-phosphate + NADPH + H+  (system)
   Genes: TD01GL001630
Subsystem: grixazone biosynthesis

1. aspartokinase;aspartate kinase I;aspartate kinase II;aspartate kinase III, EC 2.7.2.4
   ATP + L-aspartate => ADP + L-aspartyl-4-phosphate  (system)
   Genes: TD01GL000741
2. aspartate-semialdehyde dehydrogenase;aspartate semialdehyde dehydrogenase;aspartate-beta-semialdehyde dehydrogenase, EC 1.2.1.11
   L-aspartate 4-semialdehyde + NADP+ + phosphate <=> L-aspartyl-4-phosphate + NADPH + H+  (system)
   Genes: TD01GL001630
Subsystem: spermidine biosynthesis II

1. 3-hydroxyanthranilate 3,4-dioxygenase, EC 1.13.11.6
   3-hydroxyanthranilate + oxygen => 2-amino-3-carboxymuconate-6-semialdehyde + H+  (system)
   Genes: TD01GL000439
Subsystem: L-tryptophan degradation XII (Geobacillus)

1. perillyl aldehyde dehydrogenase, EC 1.2.1.3
   Perillaldehyde + NAD+ + H2O => Perillic acid + NADH + 2 H+  (system)
   Genes: TD01GL002933
   Evidence: PMID 18110463
2. perillate-CoA ligase
   ATP + CoA + Perillic acid => AMP + diphosphate + Perillyl-CoA  (system)
   Genes: TD01GL001316
Subsystem: limonene degradation IV (anaerobic)

1. guanosine phosphorylase, EC 2.4.2.15, 2.4.2.1
   guanosine + phosphate <=> guanine + alpha-D-ribose-1-phosphate  (system)
   Genes: TD01GL000923
2. guanine phosphoribosyltransferase, EC 2.4.2.8
   guanine + 5-phospho-alpha-D-ribose 1-diphosphate => GMP + diphosphate  (system)
   Genes: TD01GL001667
Subsystem: guanine and guanosine salvage

1. guanine phosphoribosyltransferase, EC 2.4.2.8
   guanine + 5-phospho-alpha-D-ribose 1-diphosphate => GMP + diphosphate  (system)
   Genes: TD01GL001667
Subsystem: guanine and guanosine salvage II

1. UDP-glucose dehydrogenase;UDP-glucose 6-dehydrogenase, EC 1.1.1.22
   UDP-alpha-D-glucose + 2 NAD+ + H2O => 2 NADH + 3 H+ + UDP-alpha-D-glucuronate  (system)
   Genes: TD01GL001868 or TD01GL002492
Subsystem: teichuronic acid biosynthesis (B. subtilis 168)

1. UDP-glucose dehydrogenase;UDP-glucose 6-dehydrogenase, EC 1.1.1.22
   UDP-alpha-D-glucose + 2 NAD+ + H2O => 2 NADH + 3 H+ + UDP-alpha-D-glucuronate  (system)
   Genes: TD01GL001868 or TD01GL002492
Subsystem: UDP-alpha-D-glucuronate biosynthesis (from UDP-glucose)

1. 1-phosphofructokinase, EC 2.7.1.56
   ATP + beta-D-fructofuranose 1-phosphate => ADP + beta-D-fructose 1,6-bisphosphate + H+  (system)
   Genes: TD01GL001407
Subsystem: fructose degradation

1. ditrans,polycis-undecaprenyl-diphosphate synthase [(2E,6E)-farnesyl-diphosphate specific], EC 2.5.1.31
   8 isopentenyl diphosphate + (2E,6E)-farnesyl diphosphate => 8 diphosphate + di-trans,octa-cis-undecaprenyl diphosphate  (system)
   Genes: TD01GL000527
2. undecaprenyl pyrophosphate phosphatase, EC 3.6.1.27
   di-trans,octa-cis-undecaprenyl diphosphate + H2O => di-trans,octa-cis-undecaprenyl phosphate + H+ + phosphate  (system)
   Genes: TD01GL003775
Subsystem: di-trans,poly-cis-undecaprenyl phosphate biosynthesis

1. UDP-N-acetylglucosamine 2-epimerase;UDP-N-acetyl glucosamine 2-epimerase, EC 5.1.3.14
   UDP-N-acetyl-alpha-D-glucosamine <=> UDP-N-acetyl-alpha-D-mannosamine  (system)
   Genes: TD01GL002507
2. poly(3-O-beta-D-glucopyranosyl-N-acetylgalactosamine 1-phosphate) teichoic acid transporter
   =>
   Genes: TD01GL002521
Subsystem: poly(3-O-beta-D-glucopyranosyl-N-acetylgalactosamine 1-phosphate) wall teichoic acid biosynthesis

1. UDP-N-acetylglucosamine 2-epimerase;UDP-N-acetyl glucosamine 2-epimerase, EC 5.1.3.14
   UDP-N-acetyl-alpha-D-glucosamine <=> UDP-N-acetyl-alpha-D-mannosamine  (system)
   Genes: TD01GL002507
Subsystem: poly(ribitol phosphate) wall teichoic acid biosynthesis I (B. subtilis)

1. UDP-N-acetylglucosamine 2-epimerase;UDP-N-acetyl glucosamine 2-epimerase, EC 5.1.3.14
   UDP-N-acetyl-alpha-D-glucosamine <=> UDP-N-acetyl-alpha-D-mannosamine  (system)
   Genes: TD01GL002507
Subsystem: poly(ribitol phosphate) wall teichoic acid biosynthesis II (S. aureus)

1. UDP-N-acetylglucosamine 2-epimerase;UDP-N-acetyl glucosamine 2-epimerase, EC 5.1.3.14
   UDP-N-acetyl-alpha-D-glucosamine <=> UDP-N-acetyl-alpha-D-mannosamine  (system)
   Genes: TD01GL002507
2. poly(glycerol phosphate) teichoic acid transporter, EC 7.5.2.4
   ATP + H2O => ADP + H+ + phosphate  (system)
   Genes: TD01GL002521
Subsystem: poly(glycerol phosphate) wall teichoic acid biosynthesis

1. UDP-N-acetylglucosamine 2-epimerase;UDP-N-acetyl glucosamine 2-epimerase, EC 5.1.3.14
   UDP-N-acetyl-alpha-D-glucosamine <=> UDP-N-acetyl-alpha-D-mannosamine  (system)
   Genes: TD01GL002507
2. UDP-N-acetyl-D-mannosamine dehydrogenase, EC 1.1.1.336
   2 NAD+ + UDP-N-acetyl-alpha-D-mannosamine + H2O => 2 NADH + 3 H+ + UDP-N-acetyl-alpha-D-mannosaminuronate  (system)
   Genes: TD01GL002506
Subsystem: UDP-N-acetyl-alpha-D-mannosaminouronate biosynthesis

1. 3-deoxy-7-phosphoheptulonate synthase;DAHP synthase, EC 2.5.1.54
   D-erythrose 4-phosphate + phosphoenolpyruvate + H2O <=> 3-deoxy-D-arabino-heptulosonate 7-phosphate + phosphate  (system)
   Genes: TD01GL000546 or TD01GL002236
2. 3-dehydroquinate synthase, EC 4.2.3.4
   3-deoxy-D-arabino-heptulosonate 7-phosphate => 3-dehydroquinate + phosphate  (system)
   Genes: TD01GL000727
Subsystem: 3-dehydroquinate biosynthesis I

1. malic enzyme (NAD);NAD+-dependent malate dehydrogenase;malate dehydrogenase, NAD-requiring, EC 1.1.1.38
   (S)-malate + NAD+ => CO2 + NADH + pyruvate  (system)
   Genes: TD01GL003214
Subsystem: L-malate degradation II

1. malic enzyme (NAD);NAD+-dependent malate dehydrogenase;malate dehydrogenase, NAD-requiring, EC 1.1.1.38
   (S)-malate + NAD+ => CO2 + NADH + pyruvate  (system)
   Genes: TD01GL003214
Subsystem: L-carnitine degradation III

1. NADP-dependent methylenetetrahydrofolate dehydrogenase;NADP+-dependent methylenetetrahydrofolate dehydrogenase;NADP-dependent methylene tetrahydrofolate dehydrogenase;5,10-methylenetetrahydrofolate:NADP+ oxidoreductase, EC 1.5.1.5
   (-)CH2H4folate + NADP+ <=> 5-10-METHENYL-THF-GLU-N + NADPH  (system)
   Genes: TD01GL000567 or TD01GL001900
2. methenyltetrahydrofolate cyclohydrolase;methenyl tetrahydrofolate cyclohydrolase;5,10-methenyl-tetrahydropteroyl-[gamma-Glu] 5-hydrolase (decyclizing);5,10-methenyltetrahydrofolate 5-hydrolase (decyclizing), EC 3.5.4.9
   5-10-METHENYL-THF-GLU-N + H2O <=> FORMYL-THF-GLU-N + H+  (system)
   Genes: TD01GL000567 or TD01GL001900
Subsystem: formate assimilation into 5,10-methylenetetrahydrofolate

1. methenyltetrahydrofolate cyclohydrolase;methenyl tetrahydrofolate cyclohydrolase;5,10-methenyl-tetrahydropteroyl-[gamma-Glu] 5-hydrolase (decyclizing);5,10-methenyltetrahydrofolate 5-hydrolase (decyclizing), EC 3.5.4.9
   5-10-METHENYL-THF-GLU-N + H2O <=> FORMYL-THF-GLU-N + H+  (system)
   Genes: TD01GL000567 or TD01GL001900
2. phosphoribosylglycinamide formyltransferase, EC 2.1.2.2
   N1-(5-phospho-beta-D-ribosyl)glycinamide + FORMYL-THF-GLU-N <=> N2-formyl-N1-(5-phospho-beta-D-ribosyl)glycinamide + H+ + H4PteGlun  (system)
   Genes: TD01GL001653
Subsystem: tetrahydrofolate salvage from 5,10-methenyltetrahydrofolate

1. dihydropteridine reductase;6,7-dihydropteridine reductase, EC 1.5.1.34
   Dihydropteridine + NADH-P-OR-NOP + H+ => Tetrahydropteridine + NAD(P)+  (system)
   Genes: TD01GL002111
Subsystem: tetrahydropteridine recycling

1. L-threonine deaminase;threonine dehydratase;L-threonine ammonia-lyase, EC 4.3.1.19
   L-threonine => 2-oxobutanoate + ammonium  (system)
   Genes: TD01GL000021
2. 2-oxobutanoate dehydrogenase, EC 1.2.1.25
   2-oxobutanoate + CoA + NAD+ => CO2 + NADH + propanoyl-CoA  (system)
   Genes: TD01GL001060
   Evidence: PMID 3718468
Subsystem: L-threonine degradation V

1. 8-amino-3,8-dideoxy-D-manno-octulosonate kinase, EC 2.7.1.166
   ATP + alpha-Kdo8N-(2rarr6)-lipid IVA => ADP + 4-O-phospho-alpha-Kdo8N-(2rarr6)-lipid IVA + H+  (system)
   Genes: TD01GL000016
Subsystem: Kdo8N transfer to lipid IVA

1. glutaminase;glutaminase B, EC 3.5.1.38, 3.5.1.2
   L-glutamine + H2O => ammonium + L-glutamate  (system)
   Genes: TD01GL001524
2. glutamyl-tRNAGln synthetase, EC 6.1.1.24
   ATP + GLN-tRNAs + L-glutamate => AMP + L-glutamyl-tRNAGln + diphosphate  (system)
   Genes: TD01GL001051
Subsystem: glutaminyl-tRNAgln biosynthesis via transamidation

1. 3-chloro-cis,cis-muconate dehalogenase;3-chloro-cis,cis-muconate cycloisomerase;2-chloro-2,5-dihydro-5-oxofuran-2-acetate lyase (decyclizing);chloromuconate cycloisomerase, EC 5.5.1.7
   (2R)-2-chloro-2,5-dihydro-5-oxofuran-2-acetate <=> 3-chloro-cis,cis-muconate + H+  (system)
   Genes: TD01GL003512
Subsystem: 4-chlorocatechol degradation

1. 3-chloro-cis,cis-muconate dehalogenase;3-chloro-cis,cis-muconate cycloisomerase;2-chloro-2,5-dihydro-5-oxofuran-2-acetate lyase (decyclizing);chloromuconate cycloisomerase, EC 5.5.1.7
   (2R)-2-chloro-2,5-dihydro-5-oxofuran-2-acetate <=> 3-chloro-cis,cis-muconate + H+  (system)
   Genes: TD01GL003512
Subsystem: chlorosalicylate degradation

1. 2-iminobutanoate deaminase, EC 3.5.99.10
   2-iminobutanoate + H+ + H2O => 2-oxobutanoate + ammonium  (system)
   Genes: TD01GL003750
Subsystem: L-methionine degradation II

1. 2-iminobutanoate deaminase, EC 3.5.99.10
   2-iminobutanoate + H+ + H2O => 2-oxobutanoate + ammonium  (system)
   Genes: TD01GL003750
Subsystem: hypoglycin biosynthesis

1. (Z)-N,N'-(but-2-ene-2,3-diyl)diacetamide hydrolase
   (Z)-N,N'-(but-2-ene-2,3-diyl)diacetamide + H2O => acetamide + N-(3-oxobutan-2-yl)acetamide  (system)
   Genes: TD01GL002427
Subsystem: tetramethylpyrazine degradation

1. methionine adenosyltransferase;S-adenosylmethionine synthase;S-adenosylmethionine synthetase, EC 2.5.1.6
   ATP + L-methionine + H2O => diphosphate + phosphate + S-adenosyl-L-methionine  (system)
   Genes: TD01GL000054
Subsystem: 2'-deoxymugineic acid phytosiderophore biosynthesis

1. methionine adenosyltransferase;S-adenosylmethionine synthase;S-adenosylmethionine synthetase, EC 2.5.1.6
   ATP + L-methionine + H2O => diphosphate + phosphate + S-adenosyl-L-methionine  (system)
   Genes: TD01GL000054
Subsystem: S-adenosyl-L-methionine biosynthesis

1. methionine adenosyltransferase;S-adenosylmethionine synthase;S-adenosylmethionine synthetase, EC 2.5.1.6
   ATP + L-methionine + H2O => diphosphate + phosphate + S-adenosyl-L-methionine  (system)
   Genes: TD01GL000054
Subsystem: ethylene biosynthesis I (plants)

1. methionine adenosyltransferase;S-adenosylmethionine synthase;S-adenosylmethionine synthetase, EC 2.5.1.6
   ATP + L-methionine + H2O => diphosphate + phosphate + S-adenosyl-L-methionine  (system)
   Genes: TD01GL000054
Subsystem: L-methionine degradation I (to L-homocysteine)

1. 5-methyltetrahydropteroyltriglutamate:homocysteine S-methyltransferase;methionine synthase;cobalamin-independent homocysteine transmethylase;cobalamin-independent methionine synthase;homocysteine methyltransferase, EC 2.1.1.14
   5-methyltetrahydropteroyl tri-L-glutamate + L-homocysteine <=> tetrahydropteroyl tri-L-glutamate + L-methionine  (system)
   Genes: TD01GL003123
2. methionine adenosyltransferase;S-adenosylmethionine synthase;S-adenosylmethionine synthetase, EC 2.5.1.6
   ATP + L-methionine + H2O => diphosphate + phosphate + S-adenosyl-L-methionine  (system)
   Genes: TD01GL000054
Subsystem: S-adenosyl-L-methionine cycle II

1. dTDP-glucose pyrophosphorylase;glucose-1-phosphate thymidylyltransferase, EC 2.7.7.24
   alpha-D-glucopyranose 1-phosphate + H+ + dTTP => dTDP-alpha-D-glucose + diphosphate  (system)
   Genes: TD01GL002518
2. dTDP-glucose 4,6-dehydratase;dTDP-D-glucose 4,6-dehydratase;dTDP-glucose-4,6-dehydratase, EC 4.2.1.46
   dTDP-alpha-D-glucose => dTDP-4-dehydro-6-deoxy-alpha-D-glucopyranose + H2O  (system)
   Genes: TD01GL002520
Subsystem: dTDP-D-ravidosamine and dTDP-4-acetyl-D-ravidosamine biosynthesis

1. dTDP-glucose pyrophosphorylase;glucose-1-phosphate thymidylyltransferase, EC 2.7.7.24
   alpha-D-glucopyranose 1-phosphate + H+ + dTTP => dTDP-alpha-D-glucose + diphosphate  (system)
   Genes: TD01GL002518
2. dTDP-glucose 4,6-dehydratase;dTDP-D-glucose 4,6-dehydratase;dTDP-glucose-4,6-dehydratase, EC 4.2.1.46
   dTDP-alpha-D-glucose => dTDP-4-dehydro-6-deoxy-alpha-D-glucopyranose + H2O  (system)
   Genes: TD01GL002520
Subsystem: dTDP-beta-L-digitoxose biosynthesis

1. dTDP-glucose pyrophosphorylase;glucose-1-phosphate thymidylyltransferase, EC 2.7.7.24
   alpha-D-glucopyranose 1-phosphate + H+ + dTTP => dTDP-alpha-D-glucose + diphosphate  (system)
   Genes: TD01GL002518
2. dTDP-glucose 4,6-dehydratase;dTDP-D-glucose 4,6-dehydratase;dTDP-glucose-4,6-dehydratase, EC 4.2.1.46
   dTDP-alpha-D-glucose => dTDP-4-dehydro-6-deoxy-alpha-D-glucopyranose + H2O  (system)
   Genes: TD01GL002520
Subsystem: dTDP-D-forosamine biosynthesis

1. dTDP-glucose pyrophosphorylase;glucose-1-phosphate thymidylyltransferase, EC 2.7.7.24
   alpha-D-glucopyranose 1-phosphate + H+ + dTTP => dTDP-alpha-D-glucose + diphosphate  (system)
   Genes: TD01GL002518
2. dTDP-glucose 4,6-dehydratase;dTDP-D-glucose 4,6-dehydratase;dTDP-glucose-4,6-dehydratase, EC 4.2.1.46
   dTDP-alpha-D-glucose => dTDP-4-dehydro-6-deoxy-alpha-D-glucopyranose + H2O  (system)
   Genes: TD01GL002520
Subsystem: dTDP-D-olivose, dTDP-D-oliose and dTDP-D-mycarose biosynthesis

1. dTDP-glucose pyrophosphorylase;glucose-1-phosphate thymidylyltransferase, EC 2.7.7.24
   alpha-D-glucopyranose 1-phosphate + H+ + dTTP => dTDP-alpha-D-glucose + diphosphate  (system)
   Genes: TD01GL002518
2. dTDP-glucose 4,6-dehydratase;dTDP-D-glucose 4,6-dehydratase;dTDP-glucose-4,6-dehydratase, EC 4.2.1.46
   dTDP-alpha-D-glucose => dTDP-4-dehydro-6-deoxy-alpha-D-glucopyranose + H2O  (system)
   Genes: TD01GL002520
Subsystem: dTDP-L-olivose biosynthesis

1. dTDP-glucose pyrophosphorylase;glucose-1-phosphate thymidylyltransferase, EC 2.7.7.24
   alpha-D-glucopyranose 1-phosphate + H+ + dTTP => dTDP-alpha-D-glucose + diphosphate  (system)
   Genes: TD01GL002518
2. dTDP-glucose 4,6-dehydratase;dTDP-D-glucose 4,6-dehydratase;dTDP-glucose-4,6-dehydratase, EC 4.2.1.46
   dTDP-alpha-D-glucose => dTDP-4-dehydro-6-deoxy-alpha-D-glucopyranose + H2O  (system)
   Genes: TD01GL002520
Subsystem: dTDP-L-megosamine biosynthesis

1. dTDP-glucose pyrophosphorylase;glucose-1-phosphate thymidylyltransferase, EC 2.7.7.24
   alpha-D-glucopyranose 1-phosphate + H+ + dTTP => dTDP-alpha-D-glucose + diphosphate  (system)
   Genes: TD01GL002518
2. dTDP-glucose 4,6-dehydratase;dTDP-D-glucose 4,6-dehydratase;dTDP-glucose-4,6-dehydratase, EC 4.2.1.46
   dTDP-alpha-D-glucose => dTDP-4-dehydro-6-deoxy-alpha-D-glucopyranose + H2O  (system)
   Genes: TD01GL002520
Subsystem: dTDP-beta-L-4-epi-vancosamine biosynthesis

1. dTDP-glucose pyrophosphorylase;glucose-1-phosphate thymidylyltransferase, EC 2.7.7.24
   alpha-D-glucopyranose 1-phosphate + H+ + dTTP => dTDP-alpha-D-glucose + diphosphate  (system)
   Genes: TD01GL002518
2. dTDP-glucose 4,6-dehydratase;dTDP-D-glucose 4,6-dehydratase;dTDP-glucose-4,6-dehydratase, EC 4.2.1.46
   dTDP-alpha-D-glucose => dTDP-4-dehydro-6-deoxy-alpha-D-glucopyranose + H2O  (system)
   Genes: TD01GL002520
Subsystem: dTDP-N-acetylthomosamine biosynthesis

1. dTDP-glucose pyrophosphorylase;glucose-1-phosphate thymidylyltransferase, EC 2.7.7.24
   alpha-D-glucopyranose 1-phosphate + H+ + dTTP => dTDP-alpha-D-glucose + diphosphate  (system)
   Genes: TD01GL002518
2. dTDP-glucose 4,6-dehydratase;dTDP-D-glucose 4,6-dehydratase;dTDP-glucose-4,6-dehydratase, EC 4.2.1.46
   dTDP-alpha-D-glucose => dTDP-4-dehydro-6-deoxy-alpha-D-glucopyranose + H2O  (system)
   Genes: TD01GL002520
Subsystem: dTDP-D-desosamine biosynthesis

1. dTDP-glucose pyrophosphorylase;glucose-1-phosphate thymidylyltransferase, EC 2.7.7.24
   alpha-D-glucopyranose 1-phosphate + H+ + dTTP => dTDP-alpha-D-glucose + diphosphate  (system)
   Genes: TD01GL002518
2. dTDP-glucose 4,6-dehydratase;dTDP-D-glucose 4,6-dehydratase;dTDP-glucose-4,6-dehydratase, EC 4.2.1.46
   dTDP-alpha-D-glucose => dTDP-4-dehydro-6-deoxy-alpha-D-glucopyranose + H2O  (system)
   Genes: TD01GL002520
Subsystem: dTDP-L-mycarose biosynthesis

1. dTDP-glucose pyrophosphorylase;glucose-1-phosphate thymidylyltransferase, EC 2.7.7.24
   alpha-D-glucopyranose 1-phosphate + H+ + dTTP => dTDP-alpha-D-glucose + diphosphate  (system)
   Genes: TD01GL002518
2. dTDP-glucose 4,6-dehydratase;dTDP-D-glucose 4,6-dehydratase;dTDP-glucose-4,6-dehydratase, EC 4.2.1.46
   dTDP-alpha-D-glucose => dTDP-4-dehydro-6-deoxy-alpha-D-glucopyranose + H2O  (system)
   Genes: TD01GL002520
Subsystem: dTDP-6-deoxy-alpha-D-allose biosynthesis

1. dTDP-glucose pyrophosphorylase;glucose-1-phosphate thymidylyltransferase, EC 2.7.7.24
   alpha-D-glucopyranose 1-phosphate + H+ + dTTP => dTDP-alpha-D-glucose + diphosphate  (system)
   Genes: TD01GL002518
2. dTDP-glucose 4,6-dehydratase;dTDP-D-glucose 4,6-dehydratase;dTDP-glucose-4,6-dehydratase, EC 4.2.1.46
   dTDP-alpha-D-glucose => dTDP-4-dehydro-6-deoxy-alpha-D-glucopyranose + H2O  (system)
   Genes: TD01GL002520
Subsystem: dTDP-alpha-D-mycaminose biosynthesis

1. dTDP-glucose pyrophosphorylase;glucose-1-phosphate thymidylyltransferase, EC 2.7.7.24
   alpha-D-glucopyranose 1-phosphate + H+ + dTTP => dTDP-alpha-D-glucose + diphosphate  (system)
   Genes: TD01GL002518
2. dTDP-glucose 4,6-dehydratase;dTDP-D-glucose 4,6-dehydratase;dTDP-glucose-4,6-dehydratase, EC 4.2.1.46
   dTDP-alpha-D-glucose => dTDP-4-dehydro-6-deoxy-alpha-D-glucopyranose + H2O  (system)
   Genes: TD01GL002520
Subsystem: dTDP-3-acetamido-3,6-dideoxy-alpha-D-glucose biosynthesis

1. dTDP-glucose pyrophosphorylase;glucose-1-phosphate thymidylyltransferase, EC 2.7.7.24
   alpha-D-glucopyranose 1-phosphate + H+ + dTTP => dTDP-alpha-D-glucose + diphosphate  (system)
   Genes: TD01GL002518
2. dTDP-glucose 4,6-dehydratase;dTDP-D-glucose 4,6-dehydratase;dTDP-glucose-4,6-dehydratase, EC 4.2.1.46
   dTDP-alpha-D-glucose => dTDP-4-dehydro-6-deoxy-alpha-D-glucopyranose + H2O  (system)
   Genes: TD01GL002520
Subsystem: dTDP-N-acetylviosamine biosynthesis

1. dTDP-glucose pyrophosphorylase;glucose-1-phosphate thymidylyltransferase, EC 2.7.7.24
   alpha-D-glucopyranose 1-phosphate + H+ + dTTP => dTDP-alpha-D-glucose + diphosphate  (system)
   Genes: TD01GL002518
2. dTDP-glucose 4,6-dehydratase;dTDP-D-glucose 4,6-dehydratase;dTDP-glucose-4,6-dehydratase, EC 4.2.1.46
   dTDP-alpha-D-glucose => dTDP-4-dehydro-6-deoxy-alpha-D-glucopyranose + H2O  (system)
   Genes: TD01GL002520
Subsystem: dTDP-D-beta-fucofuranose biosynthesis

1. dTDP-glucose pyrophosphorylase;glucose-1-phosphate thymidylyltransferase, EC 2.7.7.24
   alpha-D-glucopyranose 1-phosphate + H+ + dTTP => dTDP-alpha-D-glucose + diphosphate  (system)
   Genes: TD01GL002518
2. dTDP-glucose 4,6-dehydratase;dTDP-D-glucose 4,6-dehydratase;dTDP-glucose-4,6-dehydratase, EC 4.2.1.46
   dTDP-alpha-D-glucose => dTDP-4-dehydro-6-deoxy-alpha-D-glucopyranose + H2O  (system)
   Genes: TD01GL002520
Subsystem: dTDP-3-acetamido-alpha-D-fucose biosynthesis

1. ADP-heptosemdashLPS heptosyltransferase
   ADP-L-glycero-beta-D-manno-heptose + heptosyl-Kdo2-lipid A => ADP + (heptosyl)2-Kdo2-lipid A + H+  (system)
   Genes: TD01GL000010
Subsystem: lipid A-core biosynthesis (E. coli K-12)

1. NAD kinase;NAD(+) kinase, EC 2.7.1.23
   ATP + NAD+ => ADP + NADP+ + H+  (system)
   Genes: TD01GL001357
2. pyridine nucleotide transhydrogenase;NAD(P) transhydrogenase, EC 7.1.1.1
   NAD+ + NADPH <=> NADH + NADP+  (system)
   Genes: TD01GL003447 or TD01GL003448
Subsystem: NAD phosphorylation and dephosphorylation

1. NAD kinase;NAD(+) kinase, EC 2.7.1.23
   ATP + NAD+ => ADP + NADP+ + H+  (system)
   Genes: TD01GL001357
2. pyridine nucleotide transhydrogenase;NAD(P) transhydrogenase, EC 7.1.1.1
   NAD+ + NADPH <=> NADH + NADP+  (system)
   Genes: TD01GL003447 or TD01GL003448
Subsystem: NAD phosphorylation and transhydrogenation

1. NAD kinase;NAD(+) kinase, EC 2.7.1.23
   ATP + NAD+ => ADP + NADP+ + H+  (system)
   Genes: TD01GL001357
2. NADH:ubiquinone oxidoreductase (internal);NADH:ubiquinone oxidoreductase 2 (external);NADH:ubiquinone oxidoreductase 1 (external), EC 1.6.5.9
   NADH + H+ + UQ => NAD+ + UQH2  (system)
   Genes: TD01GL001223
Subsystem: NAD/NADP-NADH/NADPH mitochondrial interconversion (yeast)

1. arginine decarboxylase;arginine decarboxylase, degradative;pyruvoyl-dependent arginine decarboxylase;arginine decarboxylase, biosynthetic, EC 4.1.1.19
   L-arginine + H+ <=> agmatine + CO2  (system)
   Genes: TD01GL003171
Subsystem: spermidine biosynthesis III

1. arginine decarboxylase;arginine decarboxylase, degradative;pyruvoyl-dependent arginine decarboxylase;arginine decarboxylase, biosynthetic, EC 4.1.1.19
   L-arginine + H+ <=> agmatine + CO2  (system)
   Genes: TD01GL003171
2. agmatinase, EC 3.5.3.11
   agmatine + H2O => putrescine + urea  (system)
   Genes: TD01GL003466
Subsystem: putrescine biosynthesis I

1. arginine decarboxylase;arginine decarboxylase, degradative;pyruvoyl-dependent arginine decarboxylase;arginine decarboxylase, biosynthetic, EC 4.1.1.19
   L-arginine + H+ <=> agmatine + CO2  (system)
   Genes: TD01GL003171
Subsystem: arginine dependent acid resistance

1. arginine decarboxylase;arginine decarboxylase, degradative;pyruvoyl-dependent arginine decarboxylase;arginine decarboxylase, biosynthetic, EC 4.1.1.19
   L-arginine + H+ <=> agmatine + CO2  (system)
   Genes: TD01GL003171
2. agmatinase, EC 3.5.3.11
   agmatine + H2O => putrescine + urea  (system)
   Genes: TD01GL003466
Subsystem: L-arginine degradation III (arginine decarboxylase/agmatinase pathway)

1. myo-inositol 2-dehydrogenase, EC 1.1.1.18
   myo-inositol + NAD+ <=> scyllo-inosose + NADH + H+  (system)
   Genes: TD01GL003421
   Evidence: PMID 20133360
Subsystem: myo-inositol degradation II

1. myo-inositol 2-dehydrogenase, EC 1.1.1.18
   myo-inositol + NAD+ <=> scyllo-inosose + NADH + H+  (system)
   Genes: TD01GL003421
   Evidence: PMID 20133360
2. 1D-chiro-inositol 1-dehydrogenase, EC 1.1.1.369
   1D-chiro-inositol + NAD+ <=> 1-keto-D-chiro-inositol + NADH + H+  (system)
   Genes: TD01GL003421
   Evidence: PMID 112095, 16461681
Subsystem: myo-, chiro- and scyllo-inositol degradation

1. 2-furaldehyde phosphate aminotransferase, EC 2.6.1.108
   (5-formylfuran-3-yl)methyl phosphate + L-alanine => [5-(aminomethyl)furan-3-yl]methyl phosphate + pyruvate  (system)
   Genes: TD01GL000380 or TD01GL001625
Subsystem: methanofuran biosynthesis

1. ureidoglycolate urea-lyase;ureidoglycolate lyase, EC 4.3.2.3
   (S)-ureidoglycolate => glyoxylate + urea  (system)
   Genes: TD01GL003016
Subsystem: allantoin degradation to glyoxylate III

1. ureidoglycolate urea-lyase;ureidoglycolate lyase, EC 4.3.2.3
   (S)-ureidoglycolate => glyoxylate + urea  (system)
   Genes: TD01GL003016
Subsystem: allantoin degradation to glyoxylate I

1. L-threonine-O-3-phosphate decarboxylase;threonine-phosphate decarboxylase, EC 4.1.1.81
   L-threonine 3-O-phosphate + H+ => CO2 + (R)-1-amino-2-propanol O-2-phosphate  (system)
   Genes: TD01GL001448
Subsystem: aminopropanol phosphate biosynthesis I

1. cysteine desulfurase;L-cysteine:[protein cysteine] sulfurtransferase
   L-cysteine + -Cys- => L-alanine + C15812  (system)
   Genes: TD01GL000663
Subsystem: tRNA-uridine 2-thiolation (thermophilic bacteria)

1. cysteine desulfurase;L-cysteine:[protein cysteine] sulfurtransferase
   L-cysteine + -Cys- => L-alanine + C15812  (system)
   Genes: TD01GL000663
Subsystem: tRNA-uridine 2-thiolation (mammalian mitochondria)

1. cysteine desulfurase;L-cysteine:[protein cysteine] sulfurtransferase
   L-cysteine + -Cys- => L-alanine + C15812  (system)
   Genes: TD01GL000663
Subsystem: tRNA-uridine 2-thiolation (cytoplasmic)

1. cysteine desulfurase;L-cysteine:[protein cysteine] sulfurtransferase
   L-cysteine + -Cys- => L-alanine + C15812  (system)
   Genes: TD01GL000663
Subsystem: L-alanine biosynthesis III

1. limonene hydroxylase
   (4R)-limonene + NADH + oxygen + H+ => (4R)-perillyl alcohol + NAD+ + H2O  (system)
   Genes: TD01GL000067 or TD01GL000240 or TD01GL000375 or TD01GL001533 or TD01GL002886 or TD01GL003229 or TD01GL003292 or TD01GL003562
   Evidence: PMID 12743755
Subsystem: limonene degradation III (to perillate)

1. polyamine aminotransferase;putrescine aminotransferase, EC 2.6.1.113
   putrescine + pyruvate <=> 4-aminobutanal + L-alanine  (system)
   Genes: TD01GL003364 or TD01GL003377 or TD01GL003386
2. 4-aminobutyraldehyde dehydrogenase;gamma-aminobutyraldehyde dehydrogenase;4-trimethylaminobutyraldehyde dehydrogenase, EC 1.2.1.19
   4-aminobutanal + NAD+ + H2O => 4-aminobutanoate + NADH + 2 H+  (system)
   Genes: TD01GL003288 or TD01GL003388
Subsystem: putrescine degradation V

1. serine hydroxymethyltransferase;5,10-methylenetetrahydrofolate:glycine hydroxymethyltransferase, EC 2.1.2.1
   L-serine + H4PteGlun <=> glycine + (-)CH2H4folate + H2O  (system)
   Genes: TD01GL000423 or TD01GL002593
Subsystem: folate polyglutamylation

1. serine hydroxymethyltransferase;5,10-methylenetetrahydrofolate:glycine hydroxymethyltransferase, EC 2.1.2.1
   L-serine + H4PteGlun <=> glycine + (-)CH2H4folate + H2O  (system)
   Genes: TD01GL000423 or TD01GL002593
Subsystem: glycine betaine degradation II (mammalian)

1. serine hydroxymethyltransferase;5,10-methylenetetrahydrofolate:glycine hydroxymethyltransferase, EC 2.1.2.1
   L-serine + H4PteGlun <=> glycine + (-)CH2H4folate + H2O  (system)
   Genes: TD01GL000423 or TD01GL002593
Subsystem: glycine biosynthesis I

1. maleylpyruvate isomerase;maleylpyruvate cis-trans isomerase, EC 5.2.1.4
   3-maleylpyruvate => 3-fumarylpyruvate  (system)
   Genes: TD01GL003551
2. fumarylpyruvate hydrolase;3-fumarylpyruvate hydrolase, EC 3.7.1.20
   3-fumarylpyruvate + H2O => fumarate + H+ + pyruvate  (system)
   Genes: TD01GL003172
   Evidence: PMID 2256782
Subsystem: gentisate degradation I

1. maleylpyruvate isomerase;maleylpyruvate cis-trans isomerase, EC 5.2.1.4
   3-maleylpyruvate => 3-fumarylpyruvate  (system)
   Genes: TD01GL003551
2. fumarylpyruvate hydrolase;3-fumarylpyruvate hydrolase, EC 3.7.1.20
   3-fumarylpyruvate + H2O => fumarate + H+ + pyruvate  (system)
   Genes: TD01GL003172
   Evidence: PMID 2256782
Subsystem: 5-nitroanthranilate degradation

1. putrescine N-hydroxylase
   NADPH + oxygen + putrescine => N-hydroxyputrescine + NADP+ + H2O  (system)
   Genes: TD01GL003568
   Evidence: PMID 18630910
Subsystem: alcaligin biosynthesis

1. putrescine N-hydroxylase
   NADPH + oxygen + putrescine => N-hydroxyputrescine + NADP+ + H2O  (system)
   Genes: TD01GL003568
   Evidence: PMID 18630910
Subsystem: putrebactin biosynthesis

1. hydroxybenzoquinone reductase;2-hydroxy-1,4-benzoquinone reductase, EC 1.6.5.7
   2-hydroxy-1,4-benzoquinone + NADH + 2 H+ => hydroxyquinol + NAD+  (system)
   Genes: TD01GL001833
Subsystem: 2,4,5-trichlorophenoxyacetate degradation

1. 2-(hydroxymethyl)glutarate dehydrogenase, EC 1.1.1.291
   (S)-2-formylglutarate + NADH + H+ => (S)-2-hydroxymethylglutarate + NAD+  (system)
   Genes: TD01GL001052
2. 3-methylitaconate Delta-isomerase, EC 5.3.3.6
   (R)-3-methylitaconate => dimethylmaleate  (system)
   Genes: TD01GL001251
Subsystem: nicotinate degradation III

1. tyrosine aminotransferase;L-tyrosine transaminase;L-tyrosine:2-oxoglutarate aminotransferase, EC 2.6.1.27, 2.6.1.5, 2.6.1.57
   2-oxoglutarate + L-tyrosine <=> L-glutamate + 3-(4-hydroxyphenyl)pyruvate  (system)
   Genes: TD01GL001646
Subsystem: (S)-reticuline biosynthesis I

1. tyrosine aminotransferase;L-tyrosine transaminase;L-tyrosine:2-oxoglutarate aminotransferase, EC 2.6.1.27, 2.6.1.5, 2.6.1.57
   2-oxoglutarate + L-tyrosine <=> L-glutamate + 3-(4-hydroxyphenyl)pyruvate  (system)
   Genes: TD01GL001646
Subsystem: 4-hydroxybenzoate biosynthesis I (eukaryotes)

1. tyrosine aminotransferase;L-tyrosine transaminase;L-tyrosine:2-oxoglutarate aminotransferase, EC 2.6.1.27, 2.6.1.5, 2.6.1.57
   2-oxoglutarate + L-tyrosine <=> L-glutamate + 3-(4-hydroxyphenyl)pyruvate  (system)
   Genes: TD01GL001646
Subsystem: rosmarinic acid biosynthesis I

1. tyrosine aminotransferase;L-tyrosine transaminase;L-tyrosine:2-oxoglutarate aminotransferase, EC 2.6.1.27, 2.6.1.5, 2.6.1.57
   2-oxoglutarate + L-tyrosine <=> L-glutamate + 3-(4-hydroxyphenyl)pyruvate  (system)
   Genes: TD01GL001646
Subsystem: L-tyrosine degradation V (Stickland reaction)

1. tyrosine aminotransferase;L-tyrosine transaminase;L-tyrosine:2-oxoglutarate aminotransferase, EC 2.6.1.27, 2.6.1.5, 2.6.1.57
   2-oxoglutarate + L-tyrosine <=> L-glutamate + 3-(4-hydroxyphenyl)pyruvate  (system)
   Genes: TD01GL001646
Subsystem: atromentin biosynthesis

1. tyrosine aminotransferase;L-tyrosine transaminase;L-tyrosine:2-oxoglutarate aminotransferase, EC 2.6.1.27, 2.6.1.5, 2.6.1.57
   2-oxoglutarate + L-tyrosine <=> L-glutamate + 3-(4-hydroxyphenyl)pyruvate  (system)
   Genes: TD01GL001646
Subsystem: L-tyrosine degradation IV (to 4-methylphenol)